Cardiolipin Biosynthesis CL(16:1(9Z)/22:5(7Z,10Z,13Z,16Z,19Z)/18:0/22:5(4Z,7Z,10Z,13Z,16Z)) (SMP0288930)

Organism: Mus musculus
Category: Metabolite Pathway / Metabolic

Description
Cardiolipin (CL) is an important component of the inner mitochondrial membrane where it constitutes about 20% of the total lipid composition. It is essential for the optimal function of numerous enzymes that are involved in mitochondrial energy metabolism (Wikipedia). Cardiolipin biosynthesis occurs mainly in the mitochondria, but there also exists an alternative synthesis route for CDP-diacylglycerol that takes place in the endoplasmic reticulum. This second route may supplement this pathway. All membrane-localized enzymes are coloured dark green in the image. First, dihydroxyacetone phosphate (or glycerone phosphate) from glycolysis is used by the cytosolic enzyme glycerol-3-phosphate dehydrogenase [NAD(+)] to synthesize sn-glycerol 3-phosphate. Second, the mitochondrial outer membrane enzyme glycerol-3-phosphate acyltransferase esterifies an acyl-group to the sn-1 position of sn-glycerol 3-phosphate to form 1-acyl-sn-glycerol 3-phosphate (lysophosphatidic acid or LPA). Third, the enzyme 1-acyl-sn-glycerol-3-phosphate acyltransferase converts LPA into phosphatidic acid (PA or 1,2-diacyl-sn-glycerol 3-phosphate) by esterifying an acyl-group to the sn-2 position of the glycerol backbone. PA is then transferred to the inner mitochondrial membrane to continue cardiolipin synthesis. Fourth, magnesium-dependent phosphatidate cytidylyltransferase catalyzes the conversion of PA into CDP-diacylglycerol. Fifth, CDP-diacylglycerol--glycerol-3-phosphate 3-phosphatidyltransferase synthesizes phosphatidylglycerophosphate (PGP). Sixth, phosphatidylglycerophosphatase and protein-tyrosine phosphatase dephosphorylates PGP to form phosphatidylglycerol (PG). Last, cardiolipin synthase catalyzes the synthesis of cardiolipin by transferring a phosphatidyl group from a second CDP-diacylglycerol to PG. It requires a divalent metal cation cofactor.

References
PMID 3027100, PMID 3755721, PMID 3015943, PMID 1721057, PMID 16682971, PMID 16141072